Reactions with no subsystem in an organism or community that the file does not name
Subsystem of GCF_003149285.1 (pascalaldo/bigg_models_data), a genome-scale metabolic model of an organism or community that the file does not name. It holds 191 reactions and 8 genes.

reaction | equation | compartment | EC | gene rule | PMID
AMP deaminase | AMP + H2O → IMP + Ammonia | cytosol | - | CLOINNGCF_003149285_02065 | -
Anthranilate synthase (NH3) | Chorismate + Ammonia → Anthranilate + H2O + Pyruvate | cytosol | - | CLOINNGCF_003149285_01035 | -
Pyruvate acetaldehydetransferase (decarboxylating) | 2 H+ + Pyruvate + Thiamine diphosphate → 2-(alpha-Hydroxyethyl)thiamine diphosphate + CO2 | cytosol | - | CLOINNGCF_003149285_06175 | -
2-aceto-2-hydroxybutanoate synthase | 2-(alpha-Hydroxyethyl)thiamine diphosphate + 2-Oxobutanoate → (S)-2-Aceto-2-hydroxybutanoate + H+ + Thiamine diphosphate | cytosol | - | CLOINNGCF_003149285_06175 | -
Biomass reaction | 0.000223 10-Formyltetrahydrofolate + 0.513689 L-Alanine + 0.000223 S-Adenosyl-L-methionine + 0.295792 L-Arginine + 0.241055 L-Asparagine + 0.241055 L-Aspartate + 54.1248 ATP + 0.005205 Calcium + 0.005205 Chloride + 0.000576 CoA + 0.0001 Co2+ + 0.133508 CTP + 0.000709 Copper + 0.09158 L-Cysteine + 0.026166 DATP + 0.027017 DCTP + 0.027017 DGTP + 0.026166 DTTP + 0.000223 FAD + 0.006715 Fe2+ + 0.007808 Iron (Fe3+) + 0.26316 L-Glutamine + 0.26316 L-Glutamate + 0.612638 Glycine + 0.215096 GTP + 48.6015 H2O + 0.094738 L-Histidine + 0.290529 L-Isoleucine + 0.195193 Potassium + 0.450531 L-Leucine + 0.343161 L-Lysine + 0.153686 L-Methionine + 0.008675 Magnesium + 0.000223 5,10-Methylenetetrahydrofolate + 0.000691 Manganese + 0.0001 Menaquinol 8 + 0.001831 NAD+ + 0.000447 NADP+ + 0.185265 L-Phenylalanine + 0.221055 L-Proline + 0.000223 Pyridoxal 5'-phosphate + 0.000223 Riboflavin C17H20N4O6 + 0.215792 L-Serine + 0.004338 Sulfate + 0.000223 5,6,7,8-Tetrahydrofolate + 0.000223 Thiamine diphosphate + 0.253687 L-Threonine + 0.056843 L-Tryptophan + 0.137896 L-Tyrosine + 0.1 Undecaprenyl-diphospho-N-acetylmuramoyl-(N-acetylglucosamine)-L-ala-D-glu-meso-2,6-diaminopimeloyl-D-ala-D-ala + 0.144104 UTP + 0.423162 L-Valine + 0.000341 Zinc → 53.95 ADP + 53.95 H+ + 53.9457 Phosphate + 0.773903 Diphosphate | cytosol | - | - | -
Acetolactate synthase | 2-(alpha-Hydroxyethyl)thiamine diphosphate + Pyruvate → (S)-2-Acetolactate + H+ + Thiamine diphosphate | cytosol | - | CLOINNGCF_003149285_06175 | -
CTP synthase (NH3) | ATP + Ammonia + UTP → ADP + CTP + H+ + Phosphate | cytosol | - | CLOINNGCF_003149285_04510 | -
1 4 dihydroxy 2 naphthoate octaprenyltransferase | 1,4-Dihydroxy-2-naphthoate + NAD+ + All-trans-Octaprenyl diphosphate → 2-Demethylmenaquinone 8 + CO2 + NADH + Diphosphate | cytosol | - | - | -
Aldose 1 epimerase | D-Galactose ⇌ Alpha D galactose | cytosol | - | - | -
Galactokinase | Alpha D galactose + ATP → ADP + Alpha-D-Galactose 1-phosphate + H+ | cytosol | - | CLOINNGCF_003149285_00160 | -
Glutamine synthetase | ATP + L-Glutamate + Ammonia → ADP + L-Glutamine + Phosphate | cytosol | - | CLOINNGCF_003149285_05445 | -
NADH oxidase | H+ + NADH + O2 → Hydrogen peroxide + NAD+ | cytosol | 1.6.3.1, 1.6.3.3 | CLOINNGCF_003149285_22015 and CLOINNGCF_003149285_22020 | -
EX_2ameph_e | 2-Aminoethylphosphonate ⇌ | extracellular space | - | - | -
2  Hydroxymethyl phenol exchange | 2 Hydroxymethyl phenol ⇌ | extracellular space | - | - | -
2 Phosphoglycolate exchange | 2-Phosphoglycolate ⇌ | extracellular space | - | - | -
4-Aminobutanoate exchange | 4-Aminobutanoate ⇌ | extracellular space | - | - | -
4-Amino-5-hydroxymethyl-2-methylpyrimidin e exchange | 4-Amino-5-hydroxymethyl-2-methylpyrimidine ⇌ | extracellular space | - | - | -
4-Hydroxy-benzyl alcohol exchange | 4-Hydroxy-benzyl alcohol ⇌ | extracellular space | - | - | -
5-Dehydro-D-gluconate exchange | 5-Dehydro-D-gluconate ⇌ | extracellular space | - | - | -
L-alanine-L-glutamate exchange | L-alanine-L-glutamate ⇌ | extracellular space | - | - | -
R  3 Hydroxy 4Z decenic acid exchange | 3 Hydroxy 4Z decenic acid ⇌ | extracellular space | - | - | -
R  3 hydroxydecanoic acid exchange | 3 hydroxydecanoic acid ⇌ | extracellular space | - | - | -
L Arabinitol exchange | L Arabinitol ⇌ | extracellular space | - | - | -
Acetoacetate exchange | Acetoacetate ⇌ | extracellular space | - | - | -
Acetaldehyde exchange | Acetaldehyde ⇌ | extracellular space | - | - | -
N-Acetyl-D-glucosamine exchange | N-Acetyl-D-glucosamine ⇌ | extracellular space | - | - | -
N-Acetyl-D-mannosamine exchange | N-Acetyl-D-mannosamine ⇌ | extracellular space | - | - | -
EX actn R LPAREN e RPAREN | R Acetoin ⇌ | extracellular space | - | - | -
Adenine exchange | Adenine ⇌ | extracellular space | - | - | -
Ala L asp L exchange | Ala L asp L ⇌ | extracellular space | - | - | -
Ala L glu L exchange | Ala L glu L ⇌ | extracellular space | - | - | -
EX_ala_L_thr__L_e | Ala-L-Thr-L ⇌ | extracellular space | - | - | -
D-Alanine exchange | D-Alanine ⇌ | extracellular space | - | - | -
L-Alanine exchange | L-Alanine ⇌ | extracellular space | - | - | -
Ala-gln exchange | Ala-Gln ⇌ | extracellular space | - | - | -
Ala-His exchange | Ala-His ⇌ | extracellular space | - | - | -
Ala-leu exchange | Ala-Leu ⇌ | extracellular space | - | - | -
D-Alanyl-D-alanine exchange | D-Alanyl-D-alanine ⇌ | extracellular space | - | - | -
L-alanylglycine exchange | L-alanylglycine ⇌ | extracellular space | - | - | -
N-Acetyl-D-glucosamine(anhydrous)N-Acetylmuramic acid exchange | N-Acetyl-D-glucosamine(anhydrous)N-Acetylmuramic acid ⇌ | extracellular space | - | - | -
L-Arabinose exchange | L-Arabinose ⇌ | extracellular space | - | - | -
Arbutin exchange | Arbutin ⇌ | extracellular space | - | - | -
L-Arginine exchange | L-Arginine ⇌ | extracellular space | - | - | -
L-Ascorbate exchange | L-Ascorbate ⇌ | extracellular space | - | - | -
L-Asparagine exchange | L-Asparagine ⇌ | extracellular space | - | - | -
D-Aspartate exchange | D-Aspartate ⇌ | extracellular space | - | - | -
L-Aspartate exchange | L-Aspartate ⇌ | extracellular space | - | - | -
Beta alanyl L alanine exchange | Beta alanylL alanine ⇌ | extracellular space | - | - | -
Beta alanyl beta alanine exchange | Beta alanyl beta alanine ⇌ | extracellular space | - | - | -
Beta alanyl L glycine exchange | Beta alanylL glycine ⇌ | extracellular space | - | - | -
Beta alanyl L leucine exchange | Beta alanylL leucine ⇌ | extracellular space | - | - | -
Beta Alaninamide exchange | Beta Alaninamide ⇌ | extracellular space | - | - | -
Biotin exchange | Biotin ⇌ | extracellular space | - | - | -
Benzoate exchange | Benzoate ⇌ | extracellular space | - | - | -
Calcium exchange | Calcium ⇌ | extracellular space | 3.6.3.8 | - | -
Exchange reaction for carnosine | L-Carnosine ⇌ | extracellular space | - | - | -
Cellulose (n=4 repeating units) exchange | Cellulose (n=4 repeating units) ⇌ | extracellular space | - | - | -
Cellobiose exchange | Cellobiose ⇌ | extracellular space | - | - | -
Cys-Gly exchange | Cys Gly ⇌ | extracellular space | - | - | -
Choline exchange | Choline ⇌ | extracellular space | - | - | -
EX chols LPAREN e RPAREN | Choline sulfate ⇌ | extracellular space | - | - | -
Citrate exchange | Citrate ⇌ | extracellular space | - | - | -
Chloride exchange | Chloride ⇌ | extracellular space | - | - | -
CO2 exchange | CO2 ⇌ | extracellular space | - | - | -
EX co LPAREN e RPAREN | Carbon monoxide ⇌ | extracellular space | - | - | -
Co2+ exchange | Co2+ ⇌ | extracellular space | - | - | -
Cu2+ exchange | Copper ⇌ | extracellular space | - | - | -
L-Cysteine exchange | L-Cysteine ⇌ | extracellular space | - | - | -
EX_d23hb_e | 2,3-dihydroxybenzoate ⇌ | extracellular space | - | - | -
EX_dachi_e | Diacetylchitobiose ⇌ | extracellular space | - | - | -
Deoxycytidine exchange | Deoxycytidine ⇌ | extracellular space | - | - | -
Deoxy D Ribose exchange | Deoxyribose ⇌ | extracellular space | - | - | -
Exchange of Flavin adenine dinucleotide oxidized | FAD ⇌ | extracellular space | - | - | -
Fe2+ exchange | Fe2+ ⇌ | extracellular space | - | - | -
Fe3+ exchange | Iron (Fe3+) ⇌ | extracellular space | - | - | -
Fe(III)dicitrate exchange | Fe(III)dicitrate ⇌ | extracellular space | - | - | -
Iron III  chelated mycobactin T exchange | Iron III chelated mycobactin T ⇌ | extracellular space | - | - | -
Ferrypyoverdine  P putida KT2440 specific  exchange | Ferrypyoverdine P putida KT2440 specific ⇌ | extracellular space | - | - | -
FMN exchange | FMN C17H19N4O9P ⇌ | extracellular space | - | - | -
EX fol LPAREN e RPAREN | Folate ⇌ | extracellular space | - | - | -
D-Fructose exchange | D-Fructose ⇌ | extracellular space | - | - | -
EX_fuc_e | L-fuculose ⇌ | extracellular space | - | - | -
Beta D-Galactose exchange | Beta D-Galactose ⇌ | extracellular space | - | - | -
D-Galactose exchange | D-Galactose ⇌ | extracellular space | - | - | -
D Galactosamine exchange | D Galactosamine C6H13NO5 ⇌ | extracellular space | - | - | -
Galactitol exchange | Galactitol ⇌ | extracellular space | - | - | -
D-Glucosamine exchange | D-Glucosamine ⇌ | extracellular space | - | - | -
D-Glucose exchange | D-Glucose ⇌ | extracellular space | - | - | -
EX_glc__aD_e | Alpha D-glucose ⇌ | extracellular space | - | - | -
L-Glutamine exchange | L-Glutamine ⇌ | extracellular space | - | - | -
L-Glutamate exchange | L-Glutamate ⇌ | extracellular space | - | - | -
Gly asn L exchange | Gly asn L ⇌ | extracellular space | - | - | -
Gly asp L exchange | Gly asp L ⇌ | extracellular space | - | - | -
Gly-cys exchange | Gly-Cys ⇌ | extracellular space | - | - | -
Glycine exchange | Glycine ⇌ | extracellular space | - | - | -
EX_gly_gln_e | Gly-Gln ⇌ | extracellular space | - | - | -
Gly glu L exchange | Gly glu L ⇌ | extracellular space | - | - | -
EX_gly_leu_e | Gly-Leu ⇌ | extracellular space | - | - | -
Gly-met exchange | Gly-Met ⇌ | extracellular space | - | - | -
Gly-Phe exchange | Gly-Phe ⇌ | extracellular space | - | - | -
Gly pro L exchange | Gly pro L C7H12N2O3 ⇌ | extracellular space | - | - | -
Gly-tyr exchange | Gly-Tyr ⇌ | extracellular space | - | - | -
Glycine betaine exchange | Glycine betaine ⇌ | extracellular space | - | - | -
Glycerol 3-phosphate exchange | Glycerol 3-phosphate ⇌ | extracellular space | - | - | -
EX_glyglygln_e | Glycine-glycine-glutamine tripeptide ⇌ | extracellular space | - | - | -
Reduced glutathione exchange | Reduced glutathione ⇌ | extracellular space | - | - | -
Guanine exchange | Guanine ⇌ | extracellular space | - | - | -
H2 exchange | Hydrogen ⇌ | extracellular space | - | - | -
H2O exchange | H2O ⇌ | extracellular space | - | - | -
Hydrogen sulfide exchange | Hydrogen sulfide ⇌ | extracellular space | - | - | -
H+ exchange | H+ ⇌ | extracellular space | - | - | -
EX_ham_e | Hydroxylamine ⇌ | extracellular space | - | - | -
L-Histidine exchange | L-Histidine ⇌ | extracellular space | - | - | -
Hydroquinone exchange | Hydroquinone ⇌ | extracellular space | - | - | -
Hypoxanthine exchange | Hypoxanthine ⇌ | extracellular space | - | - | -
L-Isoleucine exchange | L-Isoleucine ⇌ | extracellular space | - | - | -
Myo-Inositol exchange | Myo-Inositol ⇌ | extracellular space | - | - | -
EX_istfrnA_e | Iron bound extracellular staphyloferrin A ⇌ | extracellular space | - | - | -
EX_istfrnB_e | Iron bound extracellular staphyloferrin B ⇌ | extracellular space | - | - | -
K+ exchange | Potassium ⇌ | extracellular space | - | - | -
L-Lactate exchange | L-Lactate ⇌ | extracellular space | - | - | -
Lactose exchange | Lactose ⇌ | extracellular space | - | - | -
L-Leucine exchange | L-Leucine ⇌ | extracellular space | - | - | -
L-Lysine exchange | L-Lysine ⇌ | extracellular space | - | - | -
EX_lysglugly_e | Lysine-glutamine-glycine tripeptide ⇌ | extracellular space | - | - | -
Alpha Methyl D glucoside exchange | Alpha Methyl D glucoside ⇌ | extracellular space | - | - | -
L-Malate exchange | L-Malate ⇌ | extracellular space | - | - | -
Maltose exchange | Maltose ⇌ | extracellular space | - | - | -
EX malthp LPAREN e RPAREN | Maltoheptaose ⇌ | extracellular space | - | - | -
Maltohexaose exchange | Maltohexaose ⇌ | extracellular space | - | - | -
Maltotriose exchange | Maltotriose ⇌ | extracellular space | - | - | -
D-Mannose exchange | D-Mannose ⇌ | extracellular space | - | - | -
2(alpha-D-Mannosyl)-D-glycerate exchange | 2(alpha-D-Mannosyl)-D-glycerate ⇌ | extracellular space | - | - | -
Beta Methylglucoside exchange | Beta Methylglucoside ⇌ | extracellular space | - | - | -
Mycobactin T exchange | Mycobactin T ⇌ | extracellular space | - | - | -
Methanol exchange | Methanol ⇌ | extracellular space | - | - | -
Met L ala L exchange | Met L ala L C8H16N2O3S ⇌ | extracellular space | - | - | -
D-Methionine exchange | D-Methionine ⇌ | extracellular space | - | - | -
L-Methionine exchange | L-Methionine ⇌ | extracellular space | - | - | -
L Methionine S oxide exchange | L Methionine S oxide ⇌ | extracellular space | - | - | -
L-methionine-R-sulfoxide exchange | L-methionine-R-sulfoxide ⇌ | extracellular space | - | - | -
L-Methionine S-oxide exchange | L-Methionine Sulfoxide ⇌ | extracellular space | - | - | -
Mg exchange | Magnesium ⇌ | extracellular space | - | - | -
Mn2+ exchange | Manganese ⇌ | extracellular space | - | - | -
D-Mannitol exchange | D-Mannitol ⇌ | extracellular space | - | - | -
Methanesulfonate exchange | Methanesulfonate ⇌ | extracellular space | - | - | -
(2R,4S)-2-methyl-2,3,3,4-tetrahydroxytetrahydrofuran exchange | (2R,4S)-2-methyl-2,3,3,4-tetrahydroxytetrahydrofuran ⇌ | extracellular space | - | - | -
Ammonia exchange | Ammonium ⇌ | extracellular space | - | - | -
Nitrate exchange | Nitrate ⇌ | extracellular space | - | - | -
O2 exchange | O2 ⇌ | extracellular space | - | - | -
L-Phenylalanine exchange | L-Phenylalanine ⇌ | extracellular space | - | - | -
Protoheme exchange | Protoheme ⇌ | extracellular space | - | - | -
Phosphate exchange | Phosphate ⇌ | extracellular space | - | - | -
Propanoyl phosphate exchange | Propanoyl phosphate ⇌ | extracellular space | - | - | -
EX_ppat_e | Phosphonate ⇌ | extracellular space | - | - | -
L-Proline exchange | L-Proline ⇌ | extracellular space | - | - | -
L-Prolinylglycine exchange | L-Prolinylglycine ⇌ | extracellular space | - | - | -
EX_prohisglu_e | Proline-histidine-glutamine tripeptide ⇌ | extracellular space | - | - | -
Putrescine exchange | Putrescine ⇌ | extracellular space | - | - | -
Pyoverdine  P putida specific  exchange | Pyoverdine P putida specific ⇌ | extracellular space | - | - | -
Raffinose exchange | Raffinose ⇌ | extracellular space | - | - | -
D-Ribose exchange | D-Ribose ⇌ | extracellular space | - | - | -
Riboflavin exchange | Riboflavin C17H20N4O6 ⇌ | extracellular space | - | - | -
EX s LPAREN e RPAREN | Sulfur ⇌ | extracellular space | - | - | -
Salicin exchange | Salicin ⇌ | extracellular space | - | - | -
D-Sorbitol exchange | D-Sorbitol ⇌ | extracellular space | - | - | -
Selenate exchange | Selenate ⇌ | extracellular space | - | - | -
D-Serine exchange | D-Serine ⇌ | extracellular space | - | - | -
L-Serine exchange | L-Serine ⇌ | extracellular space | - | - | -
EX_serglugly_e | Serine-glutamine-glycine tripeptide ⇌ | extracellular space | - | - | -
Selenite exchange | Selenite ⇌ | extracellular space | - | - | -
Sulfate exchange | Sulfate ⇌ | extracellular space | - | - | -
Spermidine exchange | Spermidine ⇌ | extracellular space | - | - | -
EX_stfrnA_e | Staphyloferrin A ⇌ | extracellular space | - | - | -
EX_stfrnB_e | Staphyloferrin B ⇌ | extracellular space | - | - | -
Sucrose exchange | Sucrose ⇌ | extracellular space | - | - | -
Sulfoacetate exchange | Sulfoacetate ⇌ | extracellular space | - | - | -
EX_tgt_e | Tagatose ⇌ | extracellular space | - | - | -
Thiamin exchange | Thiamin ⇌ | extracellular space | - | - | -
L-Threonine exchange | L-Threonine ⇌ | extracellular space | - | - | -
Thymine exchange | Thymine ⇌ | extracellular space | - | - | -
EX_tmam_e | Trimethylamine ⇌ | extracellular space | - | - | -
Trehalose exchange | Trehalose ⇌ | extracellular space | - | - | -
L-Tryptophan exchange | L-Tryptophan ⇌ | extracellular space | - | - | -
L-Tyrosine exchange | L-Tyrosine ⇌ | extracellular space | - | - | -
Uracil exchange | Uracil ⇌ | extracellular space | - | - | -
Urea exchange | Urea ⇌ | extracellular space | - | - | -
L-Valine exchange | L-Valine ⇌ | extracellular space | - | - | -
Xanthine exchange | Xanthine ⇌ | extracellular space | - | - | -
D-Xylose exchange | D-Xylose ⇌ | extracellular space | - | - | -
Zinc exchange | Zinc ⇌ | extracellular space | - | - | -